Transport, Outer Membrane in an organism or community that the file does not name
Subsystem of SRR9222409.asm1 (Gibbons-Lab/2021_microbiome_course_data), a genome-scale metabolic model of an organism or community that the file does not name. It holds 48 reactions and 9 genes.
The model file names no subsystems; reactions are grouped by the subsystem or pathway that their identifiers have in BiGG, VMH, KEGG or MetaCyc, so a group may be only a fragment of its pathway.

reaction | equation | compartment | EC | gene rule | PMID
1,4-alpha-D-glucan transport via diffusion (extracellular to periplasm) irreversible | 1,4-alpha-D-glucan [extracellular space] → 1,4-alpha-D-glucan [periplasm] | several | 2.4.1.161 | - | -
2 5 diketo D gluconate transport via diffusion  extracellular to periplasm | 2,5-diketo-D-gluconate [extracellular space] ⇌ 2,5-diketo-D-gluconate [periplasm] | several | - | - | -
Ketogluconate transport via diffusion  extracellular to periplasm | 2-Dehydro-D-gluconate [extracellular space] ⇌ 2-Dehydro-D-gluconate [periplasm] | several | - | - | -
4-Hydroxybenzoate transport (extracellular) | 4-Hydroxybenzoate [extracellular space] ⇌ 4-Hydroxybenzoate [periplasm] | several | - | - | -
4 Oxopentanoate transport via diffusion | 4 Oxopentanoate [extracellular space] ⇌ 4 Oxopentanoate [periplasm] | several | - | - | -
Ampicilin transport  extracellular | Ampicillin [extracellular space] ⇌ Ampicillin [periplasm] | several | - | - | -
Arsenate transporter (extracellular to periplasm) | Arsenate [extracellular space] ⇌ Arsenate [periplasm] | several | - | - | -
L Carnosine transport via diffusion  extracellular to periplasm | L-Carnosine [extracellular space] ⇌ L-Carnosine [periplasm] | several | - | - | -
Chloramphenicol transport via TolC system | Chloramphenicol [periplasm] + H+ [periplasm] → Chloramphenicol [extracellular space] + H+ [cytosol] | several | - | k141_9_136 or (k141_53_36 and k141_67_65) or (k141_67_65 and k141_78_15) or (k141_53_36 and k141_67_65 and k141_78_15) | -
Co transport via diffusion (extracellular to periplasm) | Carbon monoxide [extracellular space] ⇌ Carbon monoxide [periplasm] | several | - | none (spontaneous) | -
Deoxyadenosine transport via diffusion (extracellular to periplasm) | Deoxyadenosine [extracellular space] ⇌ Deoxyadenosine [periplasm] | several | - | - | -
Deoxycytidine transport via diffusion (extracellular to periplasm) | Deoxycytidine [extracellular space] ⇌ Deoxycytidine [periplasm] | several | - | - | -
Doxorubicin transport via TolC system | Doxorubicin [periplasm] + H+ [periplasm] → Doxorubicin [extracellular space] + H+ [cytosol] | several | - | (k141_53_36 and k141_67_65) or (k141_67_65 and k141_78_15) | -
Deoxyuridine transport via diffusion (extracellular to periplasm) | Deoxyuridine [extracellular space] ⇌ Deoxyuridine [periplasm] | several | - | - | -
Ferric-dicitrate transport via ton system (extracellular) | Fe(III)dicitrate [extracellular space] + H+ [periplasm] → Fe(III)dicitrate [periplasm] + H+ [cytosol] | several | - | k141_102_90 or k141_55_44 | -
Fe-enterobactin transport via ton system (extracellular) | Fe-enterobactin [extracellular space] + H+ [periplasm] → Fe-enterobactin [periplasm] + H+ [cytosol] | several | - | k141_102_87 or k141_93_34 | -
Fusidic acid transport via TolC system | Fusidic acid [periplasm] + H+ [periplasm] → Fusidic acid [extracellular space] + H+ [cytosol] | several | - | (k141_53_36 and k141_67_65) or (k141_67_65 and k141_78_15) | -
Bicarbonate transport via diffusion (extracellular to periplasm) | Bicarbonate [extracellular space] ⇌ Bicarbonate [periplasm] | several | - | - | -
Heptanoate transport via diffusion  extracellular to periplasm | Heptanoate [extracellular space] → Heptanoate [periplasm] | several | - | - | -
Indole 3 acetate transport  exterior | Indole 3 acetate [periplasm] ⇌ Indole 3 acetate [extracellular space] | several | - | - | -
MaltoseMaltotriose transport via diffusion (extracellular to periplasm) irreversible | Maltose [extracellular space] → Maltose [periplasm] | several | - | - | -
1-O-methyl-Beta-D-glucuronate via diffusion (extracellular) | 1-O-methyl-Beta-D-glucuronate [extracellular space] ⇌ 1-O-methyl-Beta-D-glucuronate [periplasm] | several | - | - | -
M xylene  outer membrane porin transport | M-Xylene [extracellular space] ⇌ M-Xylene [periplasm] | several | - | - | -
Nitrogen exchange, diffusion (extra-organism to periplasm) | Nitrogen [extracellular space] ⇌ Nitrogen [periplasm] | several | - | - | -
1  Phenyldecanoic acid transport via diffusion  extracellular to periplasm | 10 Phenyldecanoic acid [extracellular space] → 10 Phenyldecanoic acid [periplasm] | several | - | - | -
7 Phenylheptanoic acid transport via diffusion  extracellular to periplasm | 7 Phenylheptanoic acid [extracellular space] → 7 Phenylheptanoic acid [periplasm] | several | - | - | -
6 Phenylhexanoic transport via diffusion  extracellular to periplasm | 6 Phenylhexanoic acid [extracellular space] → 6 Phenylhexanoic acid [periplasm] | several | - | - | -
Heme ton dependend transport system  extracellular to periplasm | H+ [periplasm] + Protoheme [extracellular space] → H+ [cytosol] + Protoheme [periplasm] | several | - | k141_24_83 | -
9 Phenylnonanoic acid transport via diffusion  extracellular to periplasm | 9 Phenylnonanoic acid [extracellular space] → 9 Phenylnonanoic acid [periplasm] | several | - | - | -
8 Phenyloctanoic acid transport via diffusion  extracellular to periplasm | 8 Phenyloctanoic acid [extracellular space] → 8 Phenyloctanoic acid [periplasm] | several | - | - | -
5 Phenylvaleric acid transport via diffusion  extracellular to periplasm | 5 phenylvaleric acid [extracellular space] → 5 phenylvaleric acid [periplasm] | several | - | - | -
Pentanoate transport via diffusion (extracellular to periplasm) | Pentanoate [extracellular space] ⇌ Pentanoate [periplasm] | several | - | - | -
P xylene  outer membrane porin transport | P-methyltoluene [extracellular space] ⇌ P-methyltoluene [periplasm] | several | - | - | -
R 3 Hydroxy acid transport diffusion C101  extracellular to periplasm | 3 Hydroxy 4Z decenic acid [periplasm] ⇌ 3 Hydroxy 4Z decenic acid [extracellular space] | several | - | - | -
R 3 Hydroxy acid transport diffusion C70  extracellular to periplasm | 3 hydroxyheptanoic acid [periplasm] ⇌ 3 hydroxyheptanoic acid [extracellular space] | several | - | - | -
R 3 Hydroxyphenyl acid transport diffusion C100  extracellularperiplasm | 3 Hydroxy 10 phenyldecanoic acid [periplasm] ⇌ 3 Hydroxy 10 phenyldecanoic acid [extracellular space] | several | - | - | -
R 3 Hydroxyphenyl acid transport diffusion C50  extracellularperiplasm | 3 Hydroxy 5 phenylpentanoic acic [periplasm] ⇌ 3 Hydroxy 5 phenylpentanoic acic [extracellular space] | several | - | - | -
R 3 Hydroxyphenyl acid transport diffusion C70  extracellularperiplasm | 3 Hydroxy 7 phenylheptanoic acid [periplasm] ⇌ 3 Hydroxy 7 phenylheptanoic acid [extracellular space] | several | - | - | -
R 3 Hydroxyphenyl acid transport diffusion C80  extracellularperiplasm | 3 Hydroxy 8 phenyloctanoic acid [periplasm] ⇌ 3 Hydroxy 8 phenyloctanoic acid [extracellular space] | several | - | - | -
R 3 Hydroxyphenyl acid transport diffusion C90  extracellularperiplasm | 3 Hydroxy 9 phenylnonanoic acid [periplasm] ⇌ 3 Hydroxy 9 phenylnonanoic acid [extracellular space] | several | - | - | -
Salmochelin S4 Fe III transport via ton system extracellular | H+ [periplasm] + Salmochelin-S4-Fe-III [extracellular space] → H+ [cytosol] + Salmochelin-S4-Fe-III [periplasm] | several | - | k141_102_87 or k141_93_34 | -
Siroheme ton dependend transport system  extracellular to periplasm | H+ [periplasm] + Siroheme [extracellular space] → H+ [cytosol] + Siroheme [periplasm] | several | - | k141_24_83 | -
Trinitrotoluene transport via diffusion  extracellular to periplasm  irreversible | 2 4 6 Trinitrotoluene [extracellular space] → 2 4 6 Trinitrotoluene [periplasm] | several | - | - | -
Toluene  outer membrane porin transport | Toluene [extracellular space] ⇌ Toluene [periplasm] | several | - | - | -
Tetracycline transport via TolC system | H+ [periplasm] + Tetracycline [periplasm] → H+ [cytosol] + Tetracycline [extracellular space] | several | - | k141_9_136 or (k141_53_36 and k141_67_65) or (k141_67_65 and k141_78_15) or (k141_53_36 and k141_67_65 and k141_78_15) | -
Uridine transport via diffusion (extracellular to periplasm) | Uridine [extracellular space] ⇌ Uridine [periplasm] | several | - | - | -
Novobiocin transport via diffusion (extracellular to periplasm) | Novobiocin [extracellular space] ⇌ Novobiocin [periplasm] | several | - | none (spontaneous) | -
Novobiocin transport via TolC system | H+ [periplasm] + Novobiocin [periplasm] → H+ [cytosol] + Novobiocin [extracellular space] | several | - | (k141_53_36 and k141_67_65) or (k141_67_65 and k141_78_15) | -

Genes: k141_9_136, k141_53_36, k141_67_65, k141_78_15, k141_102_90, k141_55_44, k141_102_87, k141_93_34, k141_24_83